Arginine and proline metabolism in Coprococcus nov ERR2230098
Subsystem of AGORA2 Coprococcus nov ERR2230098, a genome-scale metabolic model of Coprococcus nov ERR2230098, version 2.01. It holds 14 reactions and 19 genes.

1. 5-deoxyadenosine nuclosidase (5DOAN)
   5-Deoxyadenosine + Water → 5-deoxyribose + Adenine  (cytosol)

2. acetylornithine transaminase (ACOTA), EC 2.6.1.11
   N(2)-acetyl-L-ornithine + 2-Oxoglutarate ⇌ 2-acetamido-5-oxopentanoate + L-glutamate  (cytosol)
   Genes: ERR2230098.contigs.RAST.CDS.1503

3. glutamate 5-kinase (GLU5K), EC 2.7.2.11
   ATP + L-glutamate → ADP + L-Glutamate 5-phosphate  (cytosol)
   Genes: ERR2230098.contigs.RAST.CDS.3043

4. Glutamate-5-semialdehyde dehydrogenase, reversible (G5SDr), EC 1.2.1.41
   L-Glutamate 5-phosphate + proton + Nicotinamide adenine dinucleotide phosphate - reduced ⇌ L-Glutamate 5-semialdehyde + Nicotinamide adenine dinucleotide phosphate + hydrogenphosphate  (cytosol)
   Genes: ERR2230098.contigs.RAST.CDS.3040

5. ornithine transacetylase (ORNTAC), EC 2.3.1.35
   N(2)-acetyl-L-ornithine + L-glutamate ⇌ N-acetyl-L-glutamate(2-) + Ornithine  (cytosol)
   Genes: ERR2230098.contigs.RAST.CDS.1501

6. acetylglutamate kinase (ACGK), EC 2.7.2.8
   N-acetyl-L-glutamate(2-) + ATP → N-acetyl-L-gamma-glutamyl phosphate(3-) + ADP  (cytosol)
   Genes: ERR2230098.contigs.RAST.CDS.1502 or ERR2230098.contigs.RAST.CDS.1950

7. Arginine deiminase (ARGDA), EC 3.5.3.6
   L-arginine + Water → L-citrulline + Ammonium  (cytosol)
   Genes: ERR2230098.contigs.RAST.CDS.1889

8. arginine decarboxylase (ARGDC), EC 4.1.1.19
   L-arginine + proton → agmatinium(2+) + Carbon dioxide  (cytosol)
   Genes: ERR2230098.contigs.RAST.CDS.2978 or ERR2230098.contigs.RAST.CDS.3549

9. Agmantine deiminase (AGMD), EC 3.5.3.12
   agmatinium(2+) + Water → N-Carbamoylputrescine + Ammonium  (cytosol)
   Genes: ERR2230098.contigs.RAST.CDS.2974

10. Carbamate kinase (CBMKr), EC 2.7.2.2
   ATP + Carbon dioxide + Ammonium ⇌ ADP + Carbamoyl phosphate + 2 proton  (cytosol)
   Genes: ERR2230098.contigs.RAST.CDS.1295 or ERR2230098.contigs.RAST.CDS.1892

11. L-Erythro-4-Hydroxyglutamate:2-Oxoglutarate Aminotransferase (EHGLAT), EC 2.6.1.1
   2-Oxoglutarate + erythro-4-hydroxy-L-glutamate(1-) → 4-hydroxy-2-oxoglutarate(2-) + L-glutamate  (cytosol)
   Genes: ERR2230098.contigs.RAST.CDS.902 or ERR2230098.contigs.RAST.CDS.2530 or ERR2230098.contigs.RAST.CDS.1740 or ERR2230098.contigs.RAST.CDS.2266

12. methylthioadenosine nucleosidase (MTAN), EC 3.2.2.16
   5-Methylthioadenosine + Water → 5-Methylthio-D-ribose + Adenine  (cytosol)
   Genes: (ERR2230098.contigs.RAST.CDS.2789 or ERR2230098.contigs.RAST.CDS.1506) and (ERR2230098.contigs.RAST.CDS.1506 or ERR2230098.contigs.RAST.CDS.2789)

13. L-ProlineNADP+ 5-oxidoreductase (P5CRyr), EC 1.5.1.2
   Nicotinamide adenine dinucleotide phosphate + L-proline ⇌ 1-Pyrroline-5-carboxylate + 2 proton + Nicotinamide adenine dinucleotide phosphate - reduced  (cytosol)
   Genes: ERR2230098.contigs.RAST.CDS.2109

14. L-ProlineNAD+ 5-Oxidoreductase (PRO1x), EC 1.5.1.2, 1.5.99.8
   Nicotinamide adenine dinucleotide + L-proline → 1-Pyrroline-5-carboxylate + 2 proton + Nicotinamide adenine dinucleotide - reduced  (cytosol)
   Genes: ERR2230098.contigs.RAST.CDS.2109